AGORA 1.03 Paenibacillus barengoltzii G22: Aminosugar metabolism
Organism: Paenibacillus barengoltzii G22
11 reactions and 19 genes.

- N-acetyl-D-glucosamine 6-phosphate(2-) <-> N-Acetyl-D-glucosamine 1-phosphate in the cytosol. Phosphoacetylglucosamine Mutase (EC 5.4.2.3), encoded by g.31355.CDS.1417.
- N-Acetyl-D-glucosamine 1-phosphate + H+ + UTP -> Diphosphate + UDP-N-acetyl-alpha-D-glucosamine(2-) in the cytosol. UDP-N-Acetylglucosamine Diphosphorylase (EC 2.7.7.23), encoded by 1235795.3.peg.4327.
- UDP-N-acetyl-alpha-D-glucosamine(2-) <-> UDP-N-acetyl-D-mannosamine in the cytosol. UDP-N-acetylglucosamine 2-epimerase (EC 5.1.3.14), encoded by g.31355.CDS.3855 or g.31355.CDS.560.
- UDP-N-acetyl-D-mannosamine + Undecaprenyl diphospho N-acetyl-glucosamine <-> N-Acetyl-beta-D-mannosaminyl-1,4-N-acetyl-D- glucosaminyldiphosphoundecaprenol + H+ + UDP in the cytosol. beta-1,4-N-acetylmannosaminyltransferase, encoded by g.31355.CDS.3119.
- H2O + UDP-N-acetyl-alpha-D-glucosamine(2-) <-> N-acetyl-D-mannosamine + H+ + UDP in the cytosol. UDP-N-acetyl-D-glucosamine 2-epimerase (Hydrolysis) (EC 3.2.1.183, 5.1.3.14, 5.1.3.7), encoded by g.31355.CDS.560 or g.31355.CDS.3855.
- UDP-N-acetyl-alpha-D-glucosamine(2-) <-> UDP-N-acetyl-D-galactosamine(2-) in the cytosol. UDP-N-Acetylglucosamine 4-Epimerase (EC 5.1.3.2, 5.1.3.7), encoded by g.31355.CDS.3134 or g.31355.CDS.4105 or g.31355.CDS.372 or g.31355.CDS.122 or g.31355.CDS.3753.
- Phosphoenolpyruvate + UDP-N-acetyl-alpha-D-glucosamine(2-) <-> phosphate + UDP-N-acetyl-3-O-(1-carboxyvinyl)-D-glucosamine in the cytosol. UDP-N-acetylglucosamine 1-carboxyvinyltransferase (EC 2.5.1.7), encoded by g.31355.CDS.3302 or g.31355.CDS.4102 or g.31355.CDS.44.
- N-acetyl-D-glucosamine 6-phosphate(2-) + H2O -> acetate + D-Glucosamine 6-phosphate in the cytosol. N-Acetylglucosamine-6-Phosphate Deacetylase (EC 3.5.1.25), encoded by g.31355.CDS.723.
- D-Glucosamine 6-phosphate + H2O -> D-Fructose 6-phosphate + Ammonium in the cytosol. Glucosamine-6-Phosphate Deaminase (EC 3.5.99.6), encoded by g.31355.CDS.589.
- D-Fructose 6-phosphate + L-glutamine -> D-Glucosamine 6-phosphate + L-glutamate(1-) in the cytosol. Glutamine-Fructose-6-Phosphate Transaminase (EC 2.6.1.16), encoded by 1235795.3.peg.86.
- N,N-diacetylchitobiose + H2O <-> 2 N-acetyl-D-glucosamine in the cytosol. Hexosaminidase (EC 3.2.1.52), encoded by g.31355.CDS.1696 or g.31355.CDS.1699 or g.31355.CDS.388.